# Degradation of aromatic compounds - Mycobacterium shinjukuense
KEGG pathway mshj01220
Organism: Mycobacterium shinjukuense (Prokaryotes > Bacteria > Actinomycetota > Mycobacterium)
Genes are placed on KEGG's reference pathway by orthology. The organism may not use every step.
Class: Pathway map

Trans-cinnamate degradation, trans-cinnamate => acetyl-CoA (module M00545, partly present)
1) trans-Cinnamate => cis-3-(3-Carboxyethenyl)-3,5-cyclohexadiene-1,2-diol. trans-Cinnamate + Oxygen + NADH + H+ <=> cis-3-(3-Carboxyethenyl)-3,5-cyclohexadiene-1,2-diol + NAD+ (R06783, EC 1.14.12.19). Catalysed by 3-phenylpropionate/trans-cinnamate dioxygenase ferredoxin reductase component: MSHI_13340.
2) cis-3-(3-Carboxyethenyl)-3,5-cyclohexadiene-1,2-diol => trans-2,3-Dihydroxycinnamate. Reaction R06785. No gene is listed for this step.
3) From the substrate of step 1: trans-Cinnamate => trans-3-Hydroxycinnamate. Reaction R06781. No gene is listed for this step.
4) trans-3-Hydroxycinnamate => trans-2,3-Dihydroxycinnamate. trans-3-Hydroxycinnamate + Oxygen + NADH + H+ <=> trans-2,3-Dihydroxycinnamate + H2O + NAD+ (R06787, EC 1.14.13.127). Catalysed by 3-(3-hydroxy-phenyl)propionate hydroxylase: MSHI_12310.
5) trans-2,3-Dihydroxycinnamate => 2-Hydroxy-6-ketononatrienedioate. Reaction R06788. No gene is listed for this step.
6) 2-Hydroxy-6-ketononatrienedioate => 2-Hydroxy-2,4-pentadienoate. Reaction R06789. No gene is listed for this step.
7) 2-Hydroxy-2,4-pentadienoate => 4-Hydroxy-2-oxopentanoate. 2-Hydroxy-2,4-pentadienoate + H2O <=> 4-Hydroxy-2-oxopentanoate (R02601, EC 4.2.1.80). Catalysed by 2-keto-4-pentenoate hydratase: hsaE (MSHI_39050).
8) 4-Hydroxy-2-oxopentanoate => Acetaldehyde. Acetaldehyde + Pyruvate <=> 4-Hydroxy-2-oxopentanoate (R00750, EC 4.1.3.39). Catalysed by 4-hydroxy 2-oxovalerate aldolase: MSHI_39070.
9) Acetaldehyde => Acetyl-CoA. Acetaldehyde + CoA + NAD+ <=> Acetyl-CoA + NADH + H+ (R00228, EC 1.2.1.10). Catalysed by acetaldehyde dehydrogenase: mhpF (MSHI_39060).

Further reactions
* 2-Carboxy-2,5-dihydro-5-oxofuran-2-acetate => 2-Oxo-2,3-dihydrofuran-5-acetate. 2-Carboxy-2,5-dihydro-5-oxofuran-2-acetate <=> 2-Oxo-2,3-dihydrofuran-5-acetate + CO2 (R03470, EC 4.1.1.44). Catalysed by 4-carboxymuconolactone decarboxylase: MSHI_40000.
* 3,4-Dihydroxy-9,10-secoandrosta-1,3,5(10)-triene-9,17-dione => 3-Hydroxy-5,9,17-trioxo-4,5:9,10-disecoandrosta-1(10),2-dien-4-oate. 3,4-Dihydroxy-9,10-secoandrosta-1,3,5(10)-triene-9,17-dione + Oxygen <=> 3-Hydroxy-5,9,17-trioxo-4,5:9,10-disecoandrosta-1(10),2-dien-4-oate (R04597, EC 1.13.11.25). Catalysed by 3,4-dihydroxy-9,10-secoandrosta-1,3,5(10)-triene-9,17-dione 4,5-dioxygenase: hsaC (MSHI_38540).
* 3-Hydroxy-5,9,17-trioxo-4,5:9,10-disecoandrosta-1(10),2-dien-4-oate => 3-[(3aS,4S,7aS)-7a-Methyl-1,5-dioxo-octahydro-1H-inden-4-yl]propanoate. 3-Hydroxy-5,9,17-trioxo-4,5:9,10-disecoandrosta-1(10),2-dien-4-oate + H2O <=> 3-[(3aS,4S,7aS)-7a-Methyl-1,5-dioxo-octahydro-1H-inden-4-yl]propanoate + (2Z,4Z)-2-Hydroxyhexa-2,4-dienoate (R09883, EC 3.7.1.17). Catalysed by 4,5:9,10-diseco-3-hydroxy-5,9,17-trioxoandrosta-1(10),2-diene-4-oate hydrolase: hsaD (MSHI_38530).
* 3-(3-Hydroxyphenyl)propanoic acid => 3-(2,3-Dihydroxyphenyl)propanoate. 3-(3-Hydroxyphenyl)propanoic acid + Oxygen + NADH + H+ <=> 3-(2,3-Dihydroxyphenyl)propanoate + H2O + NAD+ (R06786, EC 1.14.13.127). Catalysed by 3-(3-hydroxy-phenyl)propionate hydroxylase: MSHI_12310.
* Phenylpropanoate => cis-3-(Carboxy-ethyl)-3,5-cyclo-hexadiene-1,2-diol. Phenylpropanoate + Oxygen + NADH + H+ <=> cis-3-(Carboxy-ethyl)-3,5-cyclo-hexadiene-1,2-diol + NAD+ (R06782, EC 1.14.12.19). Catalysed by 3-phenylpropionate/trans-cinnamate dioxygenase ferredoxin reductase component: MSHI_13340.
* 1-Hydroxymethylnaphthalene => 1-Naphthaldehyde. 1-Hydroxymethylnaphthalene + NAD+ <=> 1-Naphthaldehyde + NADH + H+ (R06917, EC 1.1.1.1). Catalysed by S-(hydroxymethyl)glutathione dehydrogenase / alcohol dehydrogenase: adhB (MSHI_39900); alcohol dehydrogenase, propanol-preferring: adhA (MSHI_13410).
* (2-Naphthyl)methanol => 2-Naphthaldehyde. (2-Naphthyl)methanol + NAD+ <=> 2-Naphthaldehyde + NADH + H+ (R06927, EC 1.1.1.1). Catalysed by S-(hydroxymethyl)glutathione dehydrogenase / alcohol dehydrogenase: adhB; alcohol dehydrogenase, propanol-preferring: adhA.
